Mergem of CHO translated to metanetx (mergem v1.1.0) (natJimenez/eukaryo_methods): 7-(3-amino-3-carboxypropyl)-wyosine biosynthesis
Organism: an organism or community that the file does not name
4 reactions and 6 genes.

1. tRNA (guanine37-N1)-methyltransferase (MNXR118737)
   S-adenosyl-L-methionine + guanine37 in tRNAPhe => an N1-methylguanine37 in tRNAPhe + S-adenosyl-L-homocysteine + H+  (cytosol)
   Genes: gp_EGW__ONE____FOUR____ONE____ONE____THREE______FOUR____SIX______ONE__ or gp_EGV__NINE____EIGHT____ONE____ZERO____ZERO______FOUR____SIX______ONE__

2. tRNA-4-demethylwyosine synthase (MNXR118736)
   S-adenosyl-L-methionine + an N1-methylguanine37 in tRNAPhe + pyruvate => 4-demethylwyosine37 in tRNAPhe + L-methionine + 5'-deoxyadenosine + CO2 + H2O  (cytosol)
   Genes: gp_EGW__ZERO____SEVEN____EIGHT____ONE____NINE______FOUR____SIX______ONE__ or gp_EGW__ONE____FOUR____EIGHT____ZERO____ONE______FOUR____SIX______ONE__

3. tRNA 4-demethylwyosine α-amino-α-carboxypropyltransferase (MNXR118738)
   S-adenosyl-L-methionine + 4-demethylwyosine37 in tRNAPhe => S-methyl-5'-thioadenosine + 7-[(3S)-3-amino-3-carboxypropyl]-4-demethylwyosine37 in tRNAPhe + H+  (cytosol)
   Genes: gp_EGW__ONE____FIVE____ONE____EIGHT____ONE______FOUR____SIX______ONE__

4. tRNAPhe 7-[(3-amino-3-carboxypropyl)-4-demethylwyosine37-N4]-methyltransferase (MNXR118739)
   S-adenosyl-L-methionine + 7-[(3S)-3-amino-3-carboxypropyl]-4-demethylwyosine37 in tRNAPhe => S-adenosyl-L-homocysteine + 7-[(3S)-(3-amino-3-carboxypropyl)]-wyosine37 in tRNAPhe + H+  (cytosol)
   Genes: gp_EGW__ZERO____FIVE____NINE____SEVEN____FOUR______FOUR____SIX______ONE__

Genes: gp_EGW__ZERO____SEVEN____EIGHT____ONE____NINE______FOUR____SIX______ONE__, gp_EGW__ONE____FOUR____EIGHT____ZERO____ONE______FOUR____SIX______ONE__, gp_EGW__ONE____FOUR____ONE____ONE____THREE______FOUR____SIX______ONE__, gp_EGV__NINE____EIGHT____ONE____ZERO____ZERO______FOUR____SIX______ONE__, gp_EGW__ZERO____FIVE____NINE____SEVEN____FOUR______FOUR____SIX______ONE__, gp_EGW__ONE____FIVE____ONE____EIGHT____ONE______FOUR____SIX______ONE__